Pathway: Carotenoid biosynthesis - Rhodococcoides fascians PBTS 2
KEGG pathway rhs00906
Organism: Rhodococcoides fascians PBTS 2 (Prokaryotes > Bacteria > Actinomycetota > Rhodococcoides)
Projected from a reference pathway through KEGG orthologs, so not all of it need apply to this organism.
Class: Metabolism > Metabolism of terpenoids and polyketides

[Lycopene biosynthesis, geranylgeranyl-PP => lycopene (module M00097, complete in this genome)]
(1) Geranylgeranyl diphosphate => Prephytoene diphosphate. 2 Geranylgeranyl diphosphate <=> Diphosphate + Prephytoene diphosphate (R02065, EC 2.5.1.32). Catalysed by 15-cis-phytoene synthase: crtB (A3Q41_04317).
(2) Prephytoene diphosphate => 15-cis-Phytoene. Prephytoene diphosphate <=> Diphosphate + 15-cis-Phytoene (R04218, EC 2.5.1.32). Catalysed by 15-cis-phytoene synthase: crtB.
(3) 15-cis-Phytoene => 15,9'-dicis-Phytofluene. Reaction R09653. No gene is listed for this step.
(4) 15,9'-dicis-Phytofluene => 9,15,9'-tricis-zeta-Carotene. Reaction R09654. No gene is listed for this step.
(5) 9,15,9'-tricis-zeta-Carotene => 9,9'-dicis-zeta-Carotene. Reaction R09655. No gene is listed for this step.
(6) 9,9'-dicis-zeta-Carotene => 7,9,9'-tricis-Neurosporene. Reaction R09656. No gene is listed for this step.
(7) 7,9,9'-tricis-Neurosporene => 7,9,7',9'-tetracis-Lycopene. Reaction R09658. No gene is listed for this step.
(8) 7,9,7',9'-tetracis-Lycopene => Lycopene. Reaction R07512. No gene is listed for this step.
(9) From the product of step 2: 15-cis-Phytoene => all-trans-Phytofluene. 15-cis-Phytoene + Acceptor <=> all-trans-Phytofluene + Reduced acceptor (R09692, EC 1.3.99.28, 1.3.99.29, 1.3.99.31). Catalysed by phytoene desaturase: crtI_2 (A3Q41_04315).
(10) all-trans-Phytofluene => all-trans-zeta-Carotene. all-trans-Phytofluene + Acceptor <=> all-trans-zeta-Carotene + Reduced acceptor (R04787, EC 1.3.99.28, 1.3.99.29, 1.3.99.31). Catalysed by phytoene desaturase: crtI_2.
(11) all-trans-zeta-Carotene => all-trans-Neurosporene. all-trans-zeta-Carotene + Reduced acceptor + Oxygen <=> all-trans-Neurosporene + 2 H2O + Acceptor (R04798, EC 1.3.99.26, 1.3.99.28, 1.3.99.31). Catalysed by phytoene desaturase: crtI_2.
(12) all-trans-Neurosporene => Lycopene. all-trans-Neurosporene + Reduced acceptor + Oxygen <=> Lycopene + Acceptor + 2 H2O (R04800, EC 1.3.99.26, 1.3.99.31). Catalysed by phytoene desaturase: crtI_2.

[Zeaxanthin biosynthesis, lycopene => beta-carotene => zeaxanthin (module M01045, partly present)]
(1) Lycopene <=> gamma-Carotene (R05341, EC 5.5.1.19). Catalysed by lycopene beta-cyclase: crtL (A3Q41_03941).
(2) gamma-Carotene <=> beta-Carotene (R03824, EC 5.5.1.19). Catalysed by lycopene beta-cyclase: crtL.
(3) beta-Carotene => beta-Cryptoxanthin. Reaction R07558. No gene is listed for this step.
(4) beta-Cryptoxanthin => Zeaxanthin. Reaction R07559. No gene is listed for this step.

[Further reactions]
- delta-Carotene <=> alpha-Carotene (R06962, EC 5.5.1.19). Catalysed by lycopene beta-cyclase: crtL.
- Prephytoene diphosphate => 15-cis-Phytoene. Prephytoene diphosphate <=> all-trans-Phytoene + Diphosphate (R07270, EC 2.5.1.32). Catalysed by 15-cis-phytoene synthase: crtB.
- all-trans-Neurosporene <=> beta-Zeacarotene (R04801, EC 5.5.1.19). Catalysed by lycopene beta-cyclase: crtL.
- beta-Zeacarotene <=> 7,8-Dihydro-beta-carotene (R07856, EC 5.5.1.19). Catalysed by lycopene beta-cyclase: crtL.
- gamma-Carotene => Chlorobactene. gamma-Carotene + 2 Acceptor <=> Chlorobactene + 2 Reduced acceptor (R07541, EC 1.3.99.39). Catalysed by carotenoid phi-ring synthase / carotenoid chi-ring synthase: pds (A3Q41_01459).
- beta-Carotene => beta-Isorenieratene. beta-Carotene + 2 Acceptor <=> beta-Isorenieratene + 2 Reduced acceptor (R07857, EC 1.3.99.39). Catalysed by carotenoid phi-ring synthase / carotenoid chi-ring synthase: pds.
- beta-Isorenieratene => Isorenieratene. beta-Isorenieratene + 2 Acceptor <=> Isorenieratene + 2 Reduced acceptor (R07858, EC 1.3.99.39). Catalysed by carotenoid phi-ring synthase / carotenoid chi-ring synthase: pds.

[Modules complete in this genome]
- Lycopene biosynthesis, geranylgeranyl-PP => lycopene (M00097)
